A KEGG organism pathway
Organism: Buchnera aphidicola TLW03 (Acyrthosiphon pisum) (Prokaryotes > Bacteria > Enterobacteria > Buchnera) (part 3 of 3)
Genes are placed on KEGG's reference pathway by orthology. The organism may not use every step.

Further reactions:
* Acetate <=> Acetyl phosphate. ATP + Acetate <=> ADP + Acetyl phosphate (R00315, EC 2.7.2.1). Catalysed by acetate kinase: CWQ_00930.
* 5,10-Methylenetetrahydrofolate <=> 5-Methyltetrahydrofolate. 5-Methyltetrahydrofolate + NAD+ <=> 5,10-Methylenetetrahydrofolate + NADH + H+ (R07168, EC 1.5.1.54). Catalysed by methylenetetrahydrofolate reductase (NADH): metF (CWQ_00230).
* 2-Oxo-3-hydroxy-4-phosphobutanoate <=> O-Phospho-4-hydroxy-L-threonine. O-Phospho-4-hydroxy-L-threonine + 2-Oxoglutarate <=> 2-Oxo-3-hydroxy-4-phosphobutanoate + L-Glutamate (R05085, EC 2.6.1.52). Catalysed by phosphoserine aminotransferase: CWQ_01665.
* Inosine <=> Hypoxanthine. Inosine + Orthophosphate <=> Hypoxanthine + alpha-D-Ribose 1-phosphate (R01863, EC 2.4.2.1). Catalysed by purine-nucleoside phosphorylase: deoD.
* S-Adenosyl-L-homocysteine <=> S-Ribosyl-L-homocysteine. S-Adenosyl-L-homocysteine + H2O <=> S-Ribosyl-L-homocysteine + Adenine (R00194, EC 3.2.2.9). Catalysed by adenosylhomocysteine nucleosidase: CWQ_01130.
* L-Serine <=> O-Acetyl-L-serine. L-Serine + Acetyl-CoA <=> O-Acetyl-L-serine + CoA (R00586, EC 2.3.1.30). Catalysed by serine O-acetyltransferase: CWQ_00270.
* Anthranilate <=> N-(5-Phospho-D-ribosyl)anthranilate. N-(5-Phospho-D-ribosyl)anthranilate + Diphosphate <=> Anthranilate + 5-Phospho-alpha-D-ribose 1-diphosphate (R01073, EC 2.4.2.18). Catalysed by anthranilate phosphoribosyltransferase: trpD (CWQ_01495).
* Indoleglycerol phosphate <=> L-Tryptophan. L-Serine + Indoleglycerol phosphate <=> L-Tryptophan + D-Glyceraldehyde 3-phosphate + H2O (R02722, EC 4.2.1.20). Catalysed by tryptophan synthase alpha chain: trpA; tryptophan synthase beta chain: CWQ_01480.
* Sedoheptulose 7-phosphate <=> D-glycero-beta-D-manno-Heptose 7-phosphate (R05645, EC 5.3.1.28). Catalysed by D-sedoheptulose 7-phosphate isomerase: gmhA (CWQ_01335).
* (R)-Pantoate + beta-Alanine <=> Pantothenate. ATP + (R)-Pantoate + beta-Alanine <=> AMP + Diphosphate + Pantothenate (R02473, EC 6.3.2.1). Catalysed by pantoate--beta-alanine ligase: panC (CWQ_01050).
* Dephospho-CoA <=> CoA. ATP + Dephospho-CoA <=> ADP + CoA (R00130, EC 2.7.1.24). Catalysed by dephospho-CoA kinase: CWQ_01090.
* 8-Amino-7-(carboxyamino)nonanoate <=> Dethiobiotin. 8-Amino-7-(carboxyamino)nonanoate + ATP <=> Dethiobiotin + ADP + Orthophosphate (R12934, EC 6.3.3.3). Catalysed by dethiobiotin synthetase: CWQ_01545.
* GMP <=> GDP. ATP + GMP <=> ADP + GDP (R00332, EC 2.7.4.8). Catalysed by guanylate kinase: gmk (CWQ_02320).
* 1D-myo-Inositol 3-phosphate <=> myo-Inositol. 1D-myo-Inositol 3-phosphate + H2O <=> myo-Inositol + Orthophosphate (R01187, EC 3.1.3.25). Catalysed by myo-inositol-1(or 4)-monophosphatase: CWQ_01520.
* Dihydrolipoylprotein <=> Lipoylprotein. Dihydrolipoylprotein + NAD+ <=> Lipoylprotein + NADH + H+ (R03815, EC 1.8.1.4). Catalysed by dihydrolipoyl dehydrogenase: CWQ_01110.
* Sedoheptulose 7-phosphate <=> D-glycero-alpha-D-manno-Heptose 7-phosphate (R09769, EC 5.3.1.28). Catalysed by D-sedoheptulose 7-phosphate isomerase: gmhA.
* 3-Phosphonooxypyruvate <=> O-Phospho-L-serine. O-Phospho-L-serine + 2-Oxoglutarate <=> 3-Phosphonooxypyruvate + L-Glutamate (R04173, EC 2.6.1.52). Catalysed by phosphoserine aminotransferase: CWQ_01665.
* Chorismate <=> Prephenate (R01715, EC 5.4.99.5). Catalysed by chorismate mutase / prephenate dehydratase: CWQ_02110.
* Prephenate <=> Phenylpyruvate. Prephenate <=> Phenylpyruvate + H2O + CO2 (R01373, EC 4.2.1.51). Catalysed by chorismate mutase / prephenate dehydratase: CWQ_02110.
* L-Arogenate <=> L-Phenylalanine. L-Arogenate <=> L-Phenylalanine + H2O + CO2 (R00691, EC 4.2.1.51). Catalysed by chorismate mutase / prephenate dehydratase: CWQ_02110.
* Ubiquinone + NADH + H+ => Ubiquinol + NAD+. Ubiquinone + NADH + H+ + 4 H+ <=> Ubiquinol + NAD+ + 4 H+ (R11945, EC 7.1.1.2). Catalysed by NADH-quinone oxidoreductase subunit A: CWQ_00820; NADH-quinone oxidoreductase subunit B: CWQ_00825; NADH-quinone oxidoreductase subunit E: CWQ_00835; NADH-quinone oxidoreductase subunit F: CWQ_00840; NADH-quinone oxidoreductase subunit G: CWQ_00845; NADH-quinone oxidoreductase subunit H: CWQ_00850; NADH-quinone oxidoreductase subunit I: CWQ_00855; NADH-quinone oxidoreductase subunit J: CWQ_00860; NADH-quinone oxidoreductase subunit K: CWQ_00865; NADH-quinone oxidoreductase subunit L: CWQ_00870; NADH-quinone oxidoreductase subunit M: CWQ_00875; NADH-quinone oxidoreductase subunit N: CWQ_00880; NADH-quinone oxidoreductase subunit C/D: CWQ_00830.
* D-Ribose 5-phosphate <=> 5-Phospho-alpha-D-ribose 1-diphosphate. ATP + D-Ribose 5-phosphate <=> AMP + 5-Phospho-alpha-D-ribose 1-diphosphate (R01049, EC 2.7.6.1). Catalysed by ribose-phosphate pyrophosphokinase: CWQ_00895.
* 2-Oxoadipate <=> Glutaryl-CoA. 2-Oxoadipate + CoA + NAD+ <=> Glutaryl-CoA + CO2 + NADH + H+ (R01933, EC 1.2.1.-). Catalysed by dihydrolipoyl dehydrogenase: CWQ_01110; 2-oxoglutarate dehydrogenase E2 component (dihydrolipoamide succinyltransferase): CWQ_01615.
* Malonyl-[acyl-carrier protein] + Hexadecanoyl-[acp] <=> 3-Oxostearoyl-[acp]. Hexadecanoyl-[acp] + Malonyl-[acyl-carrier protein] <=> 3-Oxostearoyl-[acp] + Acyl-carrier protein + CO2 (R07762, EC 2.3.1.41). Catalysed by 3-oxoacyl-[acyl-carrier-protein] synthase I: CWQ_00465.
* 3-Oxostearoyl-[acp] <=> (3R)-3-Hydroxyoctadecanoyl-[acyl-carrier protein]. 3-Oxostearoyl-[acp] + NADPH + H+ <=> (3R)-3-Hydroxyoctadecanoyl-[acyl-carrier protein] + NADP+ (R07763, EC 1.1.1.100). Catalysed by 3-oxoacyl-[acyl-carrier protein] reductase: CWQ_01880.
* (3R)-3-Hydroxyoctadecanoyl-[acyl-carrier protein] <=> (2E)-Octadecenoyl-[acp]. (3R)-3-Hydroxyoctadecanoyl-[acyl-carrier protein] <=> (2E)-Octadecenoyl-[acp] + H2O (R07764, EC 2.3.1.-, 4.2.1.-). Catalysed by 3-hydroxyacyl-[acyl-carrier-protein] dehydratase: fabZ.
* (2E)-Octadecenoyl-[acp] <=> Octadecanoyl-[acyl-carrier protein]. (2E)-Octadecenoyl-[acp] + NADH + H+ <=> Octadecanoyl-[acyl-carrier protein] + NAD+ (R07765, EC 1.3.1.9). Catalysed by enoyl-[acyl-carrier protein] reductase I: CWQ_01410.
* CoA <=> Acyl-carrier protein. CoA + Apo-[acyl-carrier protein] <=> Adenosine 3',5'-bisphosphate + Acyl-carrier protein (R01625, EC 2.7.8.7). Catalysed by holo-[acyl-carrier protein] synthase: CWQ_01365.
* L-Glutamate <=> L-Glutamine. L-Glutamine + H2O <=> L-Glutamate + Ammonia (R00256, EC 6.3.5.5). Catalysed by carbamoyl-phosphate synthase large subunit: carB; carbamoyl-phosphate synthase small subunit: CWQ_00775.
* L-Glutamate <=> D-Glutamate (R00260, EC 5.1.1.3). Catalysed by glutamate racemase: CWQ_02945.
* Pyruvate <=> Acetyl-CoA. Pyruvate + CoA + NAD+ <=> Acetyl-CoA + CO2 + NADH + H+ (R00209, EC 1.2.1.104). Catalysed by pyruvate dehydrogenase E1 component: aceE (CWQ_01100); dihydrolipoyl dehydrogenase: CWQ_01110; pyruvate dehydrogenase E2 component (dihydrolipoyllysine-residue acetyltransferase): CWQ_01105.
* L-Cysteine + [Enzyme]-cysteine <=> [Enzyme]-S-sulfanylcysteine. [Enzyme]-cysteine + L-Cysteine <=> [Enzyme]-S-sulfanylcysteine + L-Alanine (R07460, EC 2.8.1.7). Catalysed by cysteine desulfurase: CWQ_03185.
* Phosphoenolpyruvate <=> Pyruvate. Nucleoside triphosphate + Pyruvate <=> NDP + Phosphoenolpyruvate (R02320, EC 2.7.1.40). Catalysed by pyruvate kinase: CWQ_01700.
* 2-Oxoglutarate <=> Succinyl-CoA. 2-Oxoglutarate + CoA + NAD+ <=> Succinyl-CoA + CO2 + NADH + H+ (R08549, EC 1.2.1.105). Catalysed by 2-oxoglutarate dehydrogenase E1 component: sucA (CWQ_01610); dihydrolipoyl dehydrogenase: CWQ_01110; 2-oxoglutarate dehydrogenase E2 component (dihydrolipoamide succinyltransferase): CWQ_01615.
* GDP <=> GTP. GTP + Pyruvate <=> GDP + Phosphoenolpyruvate (R00430, EC 2.7.1.40). Catalysed by pyruvate kinase: CWQ_01700.
* Guanine <=> GMP. GMP + Diphosphate <=> Guanine + 5-Phospho-alpha-D-ribose 1-diphosphate (R01229, EC 2.4.2.22, 2.4.2.8). Catalysed by hypoxanthine phosphoribosyltransferase: CWQ_01045; xanthine phosphoribosyltransferase: CWQ_01340.
* Xanthine <=> Xanthosine 5'-phosphate. Xanthosine 5'-phosphate + Diphosphate <=> Xanthine + 5-Phospho-alpha-D-ribose 1-diphosphate (R02142, EC 2.4.2.22, 2.4.2.8). Catalysed by hypoxanthine phosphoribosyltransferase: CWQ_01045; xanthine phosphoribosyltransferase: CWQ_01340.
* Xanthosine <=> Xanthine. Xanthosine + Orthophosphate <=> Xanthine + alpha-D-Ribose 1-phosphate (R02297, EC 2.4.2.1). Catalysed by purine-nucleoside phosphorylase: deoD.
* Deoxyguanosine <=> Guanine. Deoxyguanosine + Orthophosphate <=> Guanine + 2-Deoxy-D-ribose 1-phosphate (R01969, EC 2.4.2.1). Catalysed by purine-nucleoside phosphorylase: deoD.
* Dihydrofolate <=> Folate. Dihydrofolate + NAD+ <=> Folate + NADH + H+ (R02235, EC 1.5.1.3). Catalysed by dihydrofolate reductase: CWQ_00765.
* Folate <=> Tetrahydrofolate. Tetrahydrofolate + 2 NAD+ <=> Folate + 2 NADH + 2 H+ (R00937, EC 1.5.1.3). Catalysed by dihydrofolate reductase: CWQ_00765.
* Tetrahydrofolate <=> 10-Formyltetrahydrofolate. L-Methionyl-tRNA + 10-Formyltetrahydrofolate <=> Tetrahydrofolate + N-Formylmethionyl-tRNA (R03940, EC 2.1.2.9). Catalysed by methionyl-tRNA formyltransferase: CWQ_02655.
* Folate <=> Tetrahydrofolate. Tetrahydrofolate + 2 NADP+ <=> Folate + 2 NADPH + 2 H+ (R00940, EC 1.5.1.3). Catalysed by dihydrofolate reductase: CWQ_00765.
* Dihydrofolate <=> Folate. Dihydrofolate + NADP+ <=> Folate + NADPH + H+ (R02236, EC 1.5.1.3). Catalysed by dihydrofolate reductase: CWQ_00765.
* P1,P4-Bis(5'-adenosyl)tetraphosphate <=> ADP. P1,P4-Bis(5'-adenosyl)tetraphosphate + H2O <=> 2 ADP (R00125, EC 3.6.1.41). Catalysed by bis(5'-nucleosyl)-tetraphosphatase (symmetrical): apaH (CWQ_00760).
* Adenosine <=> Adenine. Adenosine + Orthophosphate <=> Adenine + alpha-D-Ribose 1-phosphate (R01561, EC 2.4.2.1). Catalysed by purine-nucleoside phosphorylase: deoD.
* dATP <=> dADP. dATP + Pyruvate <=> dADP + Phosphoenolpyruvate (R01138, EC 2.7.1.40). Catalysed by pyruvate kinase: CWQ_01700.
* dADP <=> dAMP. ATP + dAMP <=> ADP + dADP (R01547, EC 2.7.4.3). Catalysed by adenylate kinase: adk.
* Deoxyadenosine <=> Adenine. Deoxyadenosine + Orthophosphate <=> Adenine + 2-Deoxy-D-ribose 1-phosphate (R02557, EC 2.4.2.1). Catalysed by purine-nucleoside phosphorylase: deoD.
* Hypoxanthine <=> Deoxyinosine. Deoxyinosine + Orthophosphate <=> Hypoxanthine + 2-Deoxy-D-ribose 1-phosphate (R02748, EC 2.4.2.1). Catalysed by purine-nucleoside phosphorylase: deoD.
* IMP <=> Hypoxanthine. IMP + Diphosphate <=> Hypoxanthine + 5-Phospho-alpha-D-ribose 1-diphosphate (R01132, EC 2.4.2.8). Catalysed by hypoxanthine phosphoribosyltransferase: CWQ_01045.
* IMP <=> GMP. IMP + Ammonia + NADP+ <=> GMP + NADPH + H+ (R01134, EC 1.7.1.7). Catalysed by GMP reductase: CWQ_01095.
* Dimethylallyl diphosphate <=> tRNA containing 6-isopentenyladenosine. Dimethylallyl diphosphate + tRNA adenine <=> Diphosphate + tRNA containing 6-isopentenyladenosine (R01122, EC 2.5.1.75). Catalysed by tRNA dimethylallyltransferase: miaA (CWQ_03020).
* D-Fructose 1-phosphate <=> Glycerone phosphate. D-Fructose 1-phosphate <=> Glycerone phosphate + D-Glyceraldehyde (R02568, EC 4.1.2.13). Catalysed by fructose-bisphosphate aldolase, class II: CWQ_02420.
* alpha-D-Glucose 6-phosphate <=> alpha-D-Glucose. Protein N(pi)-phospho-L-histidine + D-Glucose <=> Protein histidine + alpha-D-Glucose 6-phosphate (R02738, EC 2.7.1.199). Catalysed by sugar PTS system EIIA component: CWQ_00315; glucose PTS system EIICB or EIICBA component: CWQ_01905.
* dCTP <=> dUTP. dCTP + H2O <=> dUTP + Ammonia (R02325, EC 3.5.4.13). Catalysed by dCTP deaminase: dcd (CWQ_00565).
* dUDP <=> dUMP. ATP + dUMP <=> ADP + dUDP (R02098, EC 2.7.4.9). Catalysed by dTMP kinase: tmk.
* L-Serine <=> 5,10-Methylenetetrahydromethanopterin. L-Serine + 5,6,7,8-Tetrahydromethanopterin <=> 5,10-Methylenetetrahydromethanopterin + Glycine + H2O (R09099, EC 2.1.2.1). Catalysed by glycine hydroxymethyltransferase: glyA.
* Heme <=> Heme O. Heme + H2O + trans,trans-Farnesyl diphosphate <=> Heme O + Diphosphate (R07411, EC 2.5.1.141). Catalysed by heme o synthase: CWQ_02515.
* alpha-D-Ribose 1-phosphate <=> D-Ribose 5-phosphate (R01057, EC 5.4.2.7). Catalysed by phosphopentomutase: CWQ_02885.
* Thiamin diphosphate <=> Thiamin triphosphate. Thiamin diphosphate + ADP <=> Thiamin triphosphate + AMP (R11319, EC 2.7.4.3). Catalysed by adenylate kinase: adk.
* Inositol 1-phosphate <=> myo-Inositol. Inositol 1-phosphate + H2O <=> myo-Inositol + Orthophosphate (R01185, EC 3.1.3.25). Catalysed by myo-inositol-1(or 4)-monophosphatase: CWQ_01520.
* Links Ubiquinol and Ubiquinone. 2 Ubiquinol + Oxygen + 8 H+ <=> 2 Ubiquinone + 2 H2O + 8 H+ (R11335, EC 7.1.1.3). Catalysed by cytochrome o ubiquinol oxidase subunit II: CWQ_02535; cytochrome o ubiquinol oxidase subunit I: CWQ_02530.
* meso-2,6-Diaminoheptanedioate <=> UDP-N-acetylmuramoyl-L-alanyl-gamma-D-glutamyl-meso-2,6-diaminopimelate. ATP + UDP-N-acetylmuramoyl-L-alanyl-D-glutamate + meso-2,6-Diaminoheptanedioate <=> ADP + Orthophosphate + UDP-N-acetylmuramoyl-L-alanyl-gamma-D-glutamyl-meso-2,6-diaminopimelate (R02788, EC 6.3.2.13). Catalysed by UDP-N-acetylmuramoyl-L-alanyl-D-glutamate--2,6-diaminopimelate ligase: CWQ_01195.
* UDP-N-acetylmuramoyl-L-alanyl-gamma-D-glutamyl-meso-2,6-diaminopimelate <=> UDP-N-acetylmuramoyl-L-alanyl-D-glutamyl-6-carboxy-L-lysyl-D-alanyl-D-alanine. ATP + UDP-N-acetylmuramoyl-L-alanyl-gamma-D-glutamyl-meso-2,6-diaminopimelate + D-Alanyl-D-alanine <=> ADP + Orthophosphate + UDP-N-acetylmuramoyl-L-alanyl-D-glutamyl-6-carboxy-L-lysyl-D-alanyl-D-alanine (R04617, EC 6.3.2.10). Catalysed by UDP-N-acetylmuramoyl-tripeptide--D-alanyl-D-alanine ligase: CWQ_01190.
* UDP-N-acetylmuramoyl-L-alanyl-D-glutamyl-6-carboxy-L-lysyl-D-alanyl-D-alanine <=> Undecaprenyl-diphospho-N-acetylmuramoyl-L-alanyl-D-glutamyl-meso-2,6-diaminopimeloyl-D-alanyl-D-alanine. UDP-N-acetylmuramoyl-L-alanyl-D-glutamyl-6-carboxy-L-lysyl-D-alanyl-D-alanine + di-trans,poly-cis-Undecaprenyl phosphate <=> UMP + Undecaprenyl-diphospho-N-acetylmuramoyl-L-alanyl-D-glutamyl-meso-2,6-diaminopimeloyl-D-alanyl-D-alanine (R05630, EC 2.7.8.13). Catalysed by phospho-N-acetylmuramoyl-pentapeptide-transferase: mraY (CWQ_01185).
* Undecaprenyl-diphospho-N-acetylmuramoyl-L-alanyl-D-glutamyl-meso-2,6-diaminopimeloyl-D-alanyl-D-alanine <=> Undecaprenyl-diphospho-N-acetylmuramoyl-(N-acetylglucosamine)-L-alanyl-D-glutamyl-meso-2,6-diaminopimeloyl-D-alanyl-D-alanine. Undecaprenyl-diphospho-N-acetylmuramoyl-L-alanyl-D-glutamyl-meso-2,6-diaminopimeloyl-D-alanyl-D-alanine + UDP-N-acetyl-alpha-D-glucosamine <=> Undecaprenyl-diphospho-N-acetylmuramoyl-(N-acetylglucosamine)-L-alanyl-D-glutamyl-meso-2,6-diaminopimeloyl-D-alanyl-D-alanine + UDP (R05032, EC 2.4.1.227). Catalysed by UDP-N-acetylglucosamine--N-acetylmuramyl-(pentapeptide) pyrophosphoryl-undecaprenol N-acetylglucosamine transferase: murG (CWQ_01170).
* Nicotinate D-ribonucleotide <=> Nicotinate. Nicotinate D-ribonucleotide + Diphosphate + ADP + Orthophosphate <=> Nicotinate + 5-Phospho-alpha-D-ribose 1-diphosphate + ATP + H2O + H+ (R01724, EC 6.3.4.21). Catalysed by nicotinate phosphoribosyltransferase: CWQ_01930.
* Nicotinate D-ribonucleoside <=> Nicotinate. Nicotinate D-ribonucleoside + Orthophosphate <=> Nicotinate + alpha-D-Ribose 1-phosphate + H+ (R02295, EC 2.4.2.1). Catalysed by purine-nucleoside phosphorylase: deoD.
* NAD+ <=> NADP+. ATP + NAD+ <=> ADP + NADP+ (R00104, EC 2.7.1.23). Catalysed by NAD+ kinase: ppnK (CWQ_00990).
* dGDP <=> dGTP. dGTP + Pyruvate <=> dGDP + Phosphoenolpyruvate (R01858, EC 2.7.1.40). Catalysed by pyruvate kinase: CWQ_01700.
* dGDP <=> dGMP. ATP + dGMP <=> ADP + dGDP (R02090, EC 2.7.4.8). Catalysed by guanylate kinase: gmk.
* Indole <=> L-Tryptophan. L-Serine + Indole <=> L-Tryptophan + H2O (R00674, EC 4.2.1.20). Catalysed by tryptophan synthase alpha chain: trpA; tryptophan synthase beta chain: CWQ_01480.
* 7,8-Diaminononanoate <=> 8-Amino-7-(carboxyamino)nonanoate. 7,8-Diaminononanoate + CO2 <=> 8-Amino-7-(carboxyamino)nonanoate (R12933, EC 6.3.3.3). Catalysed by dethiobiotin synthetase: CWQ_01545.
* Tetrahydrobiopterin <=> 7,8-Dihydrobiopterin. Tetrahydrobiopterin + NADP+ <=> 7,8-Dihydrobiopterin + NADPH + H+ (R11765, EC 1.5.1.3). Catalysed by dihydrofolate reductase: CWQ_00765.
* Propanoate <=> Propanoyl phosphate. ATP + Propanoate <=> ADP + Propanoyl phosphate (R01353, EC 2.7.2.1). Catalysed by acetate kinase: CWQ_00930.
* D-Tagatose 6-phosphate <=> D-Tagatose 1,6-bisphosphate. D-Tagatose 6-phosphate + ATP <=> D-Tagatose 1,6-bisphosphate + ADP (R03236, EC 2.7.1.11). Catalysed by 6-phosphofructokinase 1: CWQ_01625.
* D-Tagatose 6-phosphate <=> D-Tagatose 1,6-bisphosphate. CTP + D-Tagatose 6-phosphate <=> CDP + D-Tagatose 1,6-bisphosphate (R03237, EC 2.7.1.11). Catalysed by 6-phosphofructokinase 1: CWQ_01625.
* D-Tagatose 6-phosphate <=> D-Tagatose 1,6-bisphosphate. UTP + D-Tagatose 6-phosphate <=> UDP + D-Tagatose 1,6-bisphosphate (R03238, EC 2.7.1.11). Catalysed by 6-phosphofructokinase 1: CWQ_01625.
* D-Tagatose 6-phosphate <=> D-Tagatose 1,6-bisphosphate. ITP + D-Tagatose 6-phosphate <=> IDP + D-Tagatose 1,6-bisphosphate (R03239, EC 2.7.1.11). Catalysed by 6-phosphofructokinase 1: CWQ_01625.
* myo-Inositol 4-phosphate <=> myo-Inositol. myo-Inositol 4-phosphate + H2O <=> myo-Inositol + Orthophosphate (R01186, EC 3.1.3.25). Catalysed by myo-inositol-1(or 4)-monophosphatase: CWQ_01520.
* 3'-Phosphoadenylyl sulfate <=> Adenylyl sulfate. 3'-Phosphoadenylyl sulfate + H2O <=> Adenylyl sulfate + Orthophosphate (R00508, EC 3.1.3.7). Catalysed by 3'(2'), 5'-bisphosphate nucleotidase: CWQ_02980.
* Cardiolipin <=> Phosphatidylglycerol. 2 Phosphatidylglycerol <=> Cardiolipin + Glycerol (R07390, EC 2.7.8.-). Catalysed by cardiolipin synthase A/B: cls (CWQ_01450).
* D-Glucose 6-phosphate <=> D-Fructose 6-phosphate (R00771, EC 5.3.1.9). Catalysed by glucose-6-phosphate isomerase: pgi.
* Cys-Gly <=> Glycine + L-Cysteine. Cys-Gly + H2O <=> L-Cysteine + Glycine (R00899, EC 3.4.11.1). Catalysed by leucyl aminopeptidase: CWQ_01975.
* R-S-Cysteinylglycine <=> S-Substituted L-cysteine. R-S-Cysteinylglycine + H2O <=> S-Substituted L-cysteine + Glycine (R04951, EC 3.4.11.1). Catalysed by leucyl aminopeptidase: CWQ_01975.
* Acyl-[acyl-carrier protein] <=> trans-2,3-Dehydroacyl-[acyl-carrier protein]. Acyl-[acyl-carrier protein] + NADP+ <=> trans-2,3-Dehydroacyl-[acyl-carrier protein] + NADPH + H+ (R01404, EC 1.3.1.10). Catalysed by enoyl-[acyl-carrier protein] reductase I: CWQ_01410.
* (R)-S-Lactoylglutathione <=> (R)-Lactate. (R)-S-Lactoylglutathione + H2O <=> Glutathione + (R)-Lactate (R01736, EC 3.1.2.6). Catalysed by hydroxyacylglutathione hydrolase: CWQ_01315.
* D-Mannitol 1-phosphate <=> D-Fructose 6-phosphate. D-Mannitol 1-phosphate + NAD+ <=> D-Fructose 6-phosphate + NADH + H+ (R00758, EC 1.1.1.17). Catalysed by mannitol-1-phosphate 5-dehydrogenase: CWQ_03030.
* Nicotinamide-beta-riboside <=> Nicotinamide. Nicotinamide-beta-riboside + Orthophosphate <=> Nicotinamide + alpha-D-Ribose 1-phosphate (R02294, EC 2.4.2.1). Catalysed by purine-nucleoside phosphorylase: deoD.
* Nicotinamide D-ribonucleotide <=> NAD+. ATP + Nicotinamide D-ribonucleotide <=> Diphosphate + NAD+ (R00137, EC 2.7.7.18). Catalysed by nicotinate-nucleotide adenylyltransferase: CWQ_02395.
* Deoxyuridine <=> Uracil. Deoxyuridine + Orthophosphate <=> Uracil + 2-Deoxy-D-ribose 1-phosphate (R02484, EC 2.4.2.1). Catalysed by purine-nucleoside phosphorylase: deoD.
* Mannitol <=> D-Mannitol 1-phosphate. Protein N(pi)-phospho-L-histidine + Mannitol <=> Protein histidine + D-Mannitol 1-phosphate (R02704, EC 2.7.1.197). Catalysed by mannitol PTS system EIICBA or EIICB component: CWQ_03035.
* beta-D-Fructose 6-phosphate <=> alpha-D-Glucose 6-phosphate. alpha-D-Glucose 6-phosphate <=> beta-D-Fructose 6-phosphate (R02740, EC 5.3.1.9). Catalysed by glucose-6-phosphate isomerase: pgi.
* 2-Deoxy-D-ribose 1-phosphate <=> 2-Deoxy-D-ribose 5-phosphate (R02749, EC 5.4.2.7). Catalysed by phosphopentomutase: CWQ_02885.
* 3-Oxoacyl-[acyl-carrier protein] <=> (3R)-3-Hydroxyacyl-[acyl-carrier protein]. (3R)-3-Hydroxyacyl-[acyl-carrier protein] + NADP+ <=> 3-Oxoacyl-[acyl-carrier protein] + NADPH + H+ (R02767, EC 1.1.1.100). Catalysed by 3-oxoacyl-[acyl-carrier protein] reductase: CWQ_01880.
* (3R)-3-Hydroxyacyl-[acyl-carrier protein] <=> trans-2,3-Dehydroacyl-[acyl-carrier protein]. (3R)-3-Hydroxyacyl-[acyl-carrier protein] <=> trans-2,3-Dehydroacyl-[acyl-carrier protein] + H2O (R10208, EC 4.2.1.59). Catalysed by 3-hydroxyacyl-[acyl-carrier-protein] dehydratase: fabZ.
* UDP-N-acetylmuramoyl-L-alanine <=> UDP-N-acetylmuramoyl-L-alanyl-D-glutamate. ATP + UDP-N-acetylmuramoyl-L-alanine + D-Glutamate <=> ADP + Orthophosphate + UDP-N-acetylmuramoyl-L-alanyl-D-glutamate (R02783, EC 6.3.2.9). Catalysed by UDP-N-acetylmuramoylalanine--D-glutamate ligase: murD (CWQ_01180).
* UDP-N-acetylmuramoyl-L-alanyl-gamma-D-glutamyl-L-lysine <=> UDPMurNAc(oyl-L-Ala-D-gamma-Glu-L-Lys-D-Ala-D-Ala). ATP + UDP-N-acetylmuramoyl-L-alanyl-gamma-D-glutamyl-L-lysine + D-Alanyl-D-alanine <=> ADP + Orthophosphate + UDPMurNAc(oyl-L-Ala-D-gamma-Glu-L-Lys-D-Ala-D-Ala) (R04573, EC 6.3.2.10). Catalysed by UDP-N-acetylmuramoyl-tripeptide--D-alanyl-D-alanine ligase: CWQ_01190.
* UDPMurNAc(oyl-L-Ala-D-gamma-Glu-L-Lys-D-Ala-D-Ala) <=> MurAc(oyl-L-Ala-D-gamma-Glu-L-Lys-D-Ala-D-Ala)-diphospho-undecaprenol. UDPMurNAc(oyl-L-Ala-D-gamma-Glu-L-Lys-D-Ala-D-Ala) + di-trans,poly-cis-Undecaprenyl phosphate <=> UMP + MurAc(oyl-L-Ala-D-gamma-Glu-L-Lys-D-Ala-D-Ala)-diphospho-undecaprenol (R05629, EC 2.7.8.13). Catalysed by phospho-N-acetylmuramoyl-pentapeptide-transferase: mraY.
* MurAc(oyl-L-Ala-D-gamma-Glu-L-Lys-D-Ala-D-Ala)-diphospho-undecaprenol <=> Undecaprenyl-diphospho-N-acetylmuramoyl-(N-acetylglucosamine)-L-alanyl-gamma-D-glutamyl-L-lysyl-D-alanyl-D-alanine. MurAc(oyl-L-Ala-D-gamma-Glu-L-Lys-D-Ala-D-Ala)-diphospho-undecaprenol + UDP-N-acetyl-alpha-D-glucosamine <=> Undecaprenyl-diphospho-N-acetylmuramoyl-(N-acetylglucosamine)-L-alanyl-gamma-D-glutamyl-L-lysyl-D-alanyl-D-alanine + UDP (R05662, EC 2.4.1.227). Catalysed by UDP-N-acetylglucosamine--N-acetylmuramyl-(pentapeptide) pyrophosphoryl-undecaprenol N-acetylglucosamine transferase: murG.
* UDP-N-acetylmuramoyl-L-alanine <=> UDP-N-acetylmuramate. ATP + UDP-N-acetylmuramate + L-Alanine <=> ADP + Orthophosphate + UDP-N-acetylmuramoyl-L-alanine (R03193, EC 6.3.2.8). Catalysed by UDP-N-acetylmuramate--alanine ligase: CWQ_01160.
* Carbamate <=> Carbamoyl phosphate. ATP + Carbamate <=> ADP + Carbamoyl phosphate (R01395, EC 6.3.5.5). Catalysed by carbamoyl-phosphate synthase large subunit: carB; carbamoyl-phosphate synthase small subunit: CWQ_00775.
* Glutaminyl-tRNA <=> L-Glutamine. ATP + L-Glutamine + tRNA(Gln) <=> AMP + Diphosphate + Glutaminyl-tRNA (R03652, EC 6.1.1.18). Catalysed by glutaminyl-tRNA synthetase: CWQ_02215.
* Selenohomocysteine <=> L-Selenomethionine. Selenohomocysteine + 5-Methyltetrahydropteroyltri-L-glutamate <=> L-Selenomethionine + Tetrahydropteroyltri-L-glutamate (R09365, EC 2.1.1.14). Catalysed by 5-methyltetrahydropteroyltriglutamate--homocysteine methyltransferase: CWQ_00160.
* (S)-2-Aminobutanoate <=> gamma-L-Glutamyl-L-2-aminobutyrate. ATP + L-Glutamate + (S)-2-Aminobutanoate <=> ADP + Orthophosphate + gamma-L-Glutamyl-L-2-aminobutyrate (R10993, EC 6.3.2.2). Catalysed by glutamate---cysteine ligase: CWQ_02185.
* gamma-L-Glutamyl-L-2-aminobutyrate <=> Ophthalmate. ATP + gamma-L-Glutamyl-L-2-aminobutyrate + Glycine <=> ADP + Orthophosphate + Ophthalmate (R10994, EC 6.3.2.3). Catalysed by glutathione synthase: CWQ_02910.
* Acyl-[acyl-carrier protein] + Malonyl-[acyl-carrier protein] <=> 3-Oxoacyl-[acyl-carrier protein] + CO2 + Acyl-carrier protein (R02768, EC 2.3.1.41). Catalysed by 3-oxoacyl-[acyl-carrier-protein] synthase I: CWQ_00465.

Other genes on the map:
* CWQ_00025: F0F1 ATP synthase subunit B [K02109]
* CWQ_00020: F0F1 ATP synthase subunit C [K02110]
* CWQ_00035: F0F1 ATP synthase subunit alpha [K02111; EC 7.1.2.2, 7.2.2.1]
* CWQ_00045: F0F1 ATP synthase subunit beta [K02112; EC 7.1.2.2, 7.2.2.1]
* CWQ_00030: F0F1 ATP synthase subunit delta [K02113]
* atpC (CWQ_00050): F0F1 ATP synthase subunit epsilon [K02114]
* CWQ_00040: F0F1 ATP synthase subunit gamma [K02115]
* CWQ_02525: cytochrome O ubiquinol oxidase subunit III [K02299]
* CWQ_02520: cytochrome O ubiquinol oxidase subunit IV [K02300]
* CWQ_01200: cell division protein FtsI [K03587; EC 3.4.16.4]
* CWQ_01075: penicillin-binding protein 1b [K05365; EC 2.4.99.28, 3.4.16.4]

Name of this pathway: Metabolic pathways - Buchnera aphidicola TLW03 (Acyrthosiphon pisum)
KEGG pathway bup01100

Modules complete in this genome:
* Shikimate pathway, phosphoenolpyruvate + erythrose-4P => chorismate (M00022)
* Ornithine biosynthesis, glutamate => ornithine (M00028)
* De novo pyrimidine biosynthesis, glutamine (+ PRPP) => UMP (M00051)
* NADH:quinone oxidoreductase, prokaryotes (M00144)
* Glycolysis, core module involving three-carbon compounds (M00002)
* Pentose phosphate pathway (Pentose phosphate cycle) (M00004)
* PRPP biosynthesis, ribose-5P => PRPP (M00005)
* Pentose phosphate pathway, oxidative phase, glucose-6P => ribulose-5P (M00006)
* Glutathione biosynthesis, glutamate => glutathione (M00118)
* Pentose phosphate pathway, non-oxidative phase, fructose-6P => ribose-5P (M00007)
* Lysine biosynthesis, succinyl-DAP pathway, aspartate => lysine (M00016)
* Threonine biosynthesis, aspartate => homoserine => threonine (M00018)
* Assimilatory sulfate reduction, sulfate => H2S (M00176)
* Cytochrome o ubiquinol oxidase (M00417)
* Fatty acid biosynthesis, elongation (M00083)
* Pyruvate oxidation, pyruvate => acetyl-CoA (M00307)
* Lipoic acid biosynthesis, plants and bacteria, octanoyl-ACP => dihydrolipoyl-E2/H (M00881)
